Glyoxylate and dicarboxylate metabolism - Taylorella asinigenitalis 14/45
KEGG pathway tat00630
Organism: Taylorella asinigenitalis 14/45 (Prokaryotes > Bacteria > Betaproteobacteria > Taylorella)
The steps and any description are KEGG's general ones. This genome's genes are matched to them by orthology.
Class: Metabolism > Carbohydrate metabolism

Glyoxylate cycle (module M00012, partly present):
1) Acetyl-CoA + Oxaloacetate <=> Citrate. Citrate + CoA <=> Acetyl-CoA + H2O + Oxaloacetate (R00351, EC 2.3.3.1). Catalysed by citrate synthase: gltA (KUM_0435).
2) Citrate <=> cis-Aconitate. Citrate <=> cis-Aconitate + H2O (R01325, EC 4.2.1.3). Catalysed by aconitate hydratase 2 / 2-methylisocitrate dehydratase: acnB (KUM_0364).
3) cis-Aconitate <=> Isocitrate. Isocitrate <=> cis-Aconitate + H2O (R01900, EC 4.2.1.3). Catalysed by aconitate hydratase 2 / 2-methylisocitrate dehydratase: acnB.
4) Isocitrate => Glyoxylate. Reaction R00479. No gene is listed for this step.
5) Acetyl-CoA + Glyoxylate => (S)-Malate. Reaction R00472 or R00473 then R10612. No gene is listed for this step.
6) (S)-Malate <=> Oxaloacetate. (S)-Malate + NAD+ <=> Oxaloacetate + NADH + H+ (R00342, EC 1.1.1.37). Catalysed by malate dehydrogenase: KUM_0429.

Further reactions:
- 2-Phosphoglycolate => Glycolate. 2-Phosphoglycolate + H2O <=> Glycolate + Orthophosphate (R01334, EC 3.1.3.18). Catalysed by phosphoglycolate phosphatase: KUM_0558.
- Hydrogen peroxide => Oxygen. 2 Hydrogen peroxide <=> Oxygen + 2 H2O (R00009, EC 1.11.1.6). Catalysed by catalase: KUM_0610.
- Glycine => L-Serine. 5,10-Methylenetetrahydrofolate + Glycine + H2O <=> Tetrahydrofolate + L-Serine (R00945, EC 2.1.2.1). Catalysed by glycine hydroxymethyltransferase: glyA (KUM_1022).
- Glycine => Ammonia. Glycine + Tetrahydrofolate + NAD+ <=> 5,10-Methylenetetrahydrofolate + Ammonia + CO2 + NADH + H+ (R01221, EC 1.4.1.27). Catalysed by glycine cleavage system P protein (glycine dehydrogenase): gcvP (KUM_1287); dihydrolipoyl dehydrogenase: lpdA (KUM_0115), odhL (KUM_0463); glycine cleavage system T protein (aminomethyltransferase): gcvT (KUM_1289); glycine cleavage system H protein: gcvH (KUM_1288).
- L-Glutamate => L-Glutamine. ATP + L-Glutamate + Ammonia <=> ADP + Orthophosphate + L-Glutamine (R00253, EC 6.3.1.2). Catalysed by glutamine synthetase: glnA (KUM_0285).
- Acetate => Acetyl-CoA. ATP + Acetate + CoA <=> AMP + Diphosphate + Acetyl-CoA (R00235, EC 6.2.1.1). Catalysed by acetyl-CoA synthetase: KUM_0396.
- N-Formylderivatives => Formate. 10-Formyltetrahydrofolate + H2O <=> Formate + Tetrahydrofolate (R00944, EC 3.5.1.10). Catalysed by formyltetrahydrofolate deformylase: purU (KUM_1306).

Modules complete in this genome:
- Glycine cleavage system (M00621)
